A KEGG organism pathway
Organism: Pseudomonas aeruginosa LESB58 (Prokaryotes > Bacteria > other Gammaproteobacteria > Pseudomonas)
The steps and any description are KEGG's general ones. This genome's genes are matched to them by orthology.

Reactions:
  UDP-N-acetyl-alpha-D-glucosamine => UDP-N-acetyl-3-(1-carboxyvinyl)-D-glucosamine. Phosphoenolpyruvate + UDP-N-acetyl-alpha-D-glucosamine <=> UDP-N-acetyl-3-(1-carboxyvinyl)-D-glucosamine + Orthophosphate (R00660, EC 2.5.1.7). Catalysed by UDP-N-acetylglucosamine 1-carboxyvinyltransferase: murA (PLES_48291).
  UDP-N-acetyl-3-(1-carboxyvinyl)-D-glucosamine => UDP-N-acetylmuramate. UDP-N-acetylmuramate + NAD+ <=> UDP-N-acetyl-3-(1-carboxyvinyl)-D-glucosamine + NADH + H+ (R03191, EC 1.3.1.98). Catalysed by UDP-N-acetylmuramate dehydrogenase: murB (PLES_20851).
  UDP-N-acetylmuramate => UDP-N-acetylmuramoyl-L-alanine. ATP + UDP-N-acetylmuramate + L-Alanine <=> ADP + Orthophosphate + UDP-N-acetylmuramoyl-L-alanine (R03193, EC 6.3.2.8). Catalysed by UDP-N-acetylmuramate--alanine ligase: murC (PLES_47901).
  UDP-N-acetylmuramoyl-L-alanine => UDP-N-acetylmuramoyl-L-alanyl-D-glutamate. ATP + UDP-N-acetylmuramoyl-L-alanine + D-Glutamate <=> ADP + Orthophosphate + UDP-N-acetylmuramoyl-L-alanyl-D-glutamate (R02783, EC 6.3.2.9). Catalysed by UDP-N-acetylmuramoylalanine--D-glutamate ligase: murD (PLES_47931).
  UDP-N-acetylmuramoyl-L-alanyl-gamma-D-glutamyl-L-lysine + D-Alanyl-D-alanine => UDPMurNAc(oyl-L-Ala-D-gamma-Glu-L-Lys-D-Ala-D-Ala). ATP + UDP-N-acetylmuramoyl-L-alanyl-gamma-D-glutamyl-L-lysine + D-Alanyl-D-alanine <=> ADP + Orthophosphate + UDPMurNAc(oyl-L-Ala-D-gamma-Glu-L-Lys-D-Ala-D-Ala) (R04573, EC 6.3.2.10). Catalysed by UDP-N-acetylmuramoyl-tripeptide--D-alanyl-D-alanine ligase: murF (PLES_47951).
  UDPMurNAc(oyl-L-Ala-D-gamma-Glu-L-Lys-D-Ala-D-Ala) + di-trans,poly-cis-Undecaprenyl phosphate => MurAc(oyl-L-Ala-D-gamma-Glu-L-Lys-D-Ala-D-Ala)-diphospho-undecaprenol. UDPMurNAc(oyl-L-Ala-D-gamma-Glu-L-Lys-D-Ala-D-Ala) + di-trans,poly-cis-Undecaprenyl phosphate <=> UMP + MurAc(oyl-L-Ala-D-gamma-Glu-L-Lys-D-Ala-D-Ala)-diphospho-undecaprenol (R05629, EC 2.7.8.13). Catalysed by phospho-N-acetylmuramoyl-pentapeptide-transferase: mraY (PLES_47941).
  MurAc(oyl-L-Ala-D-gamma-Glu-L-Lys-D-Ala-D-Ala)-diphospho-undecaprenol => Undecaprenyl-diphospho-N-acetylmuramoyl-(N-acetylglucosamine)-L-alanyl-gamma-D-glutamyl-L-lysyl-D-alanyl-D-alanine. MurAc(oyl-L-Ala-D-gamma-Glu-L-Lys-D-Ala-D-Ala)-diphospho-undecaprenol + UDP-N-acetyl-alpha-D-glucosamine <=> Undecaprenyl-diphospho-N-acetylmuramoyl-(N-acetylglucosamine)-L-alanyl-gamma-D-glutamyl-L-lysyl-D-alanyl-D-alanine + UDP (R05662, EC 2.4.1.227). Catalysed by UDP-N-acetylglucosamine--N-acetylmuramyl-(pentapeptide) pyrophosphoryl-undecaprenol N-acetylglucosamine transferase: murG (PLES_47911).
  UDP-N-acetylmuramoyl-L-alanyl-D-glutamate => UDP-N-acetylmuramoyl-L-alanyl-gamma-D-glutamyl-meso-2,6-diaminopimelate. ATP + UDP-N-acetylmuramoyl-L-alanyl-D-glutamate + meso-2,6-Diaminoheptanedioate <=> ADP + Orthophosphate + UDP-N-acetylmuramoyl-L-alanyl-gamma-D-glutamyl-meso-2,6-diaminopimelate (R02788, EC 6.3.2.13). Catalysed by UDP-N-acetylmuramoyl-L-alanyl-D-glutamate--2,6-diaminopimelate ligase: murE (PLES_47961).
  UDP-N-acetylmuramoyl-L-alanyl-gamma-D-glutamyl-meso-2,6-diaminopimelate + D-Alanyl-D-alanine => UDP-N-acetylmuramoyl-L-alanyl-D-glutamyl-6-carboxy-L-lysyl-D-alanyl-D-alanine. ATP + UDP-N-acetylmuramoyl-L-alanyl-gamma-D-glutamyl-meso-2,6-diaminopimelate + D-Alanyl-D-alanine <=> ADP + Orthophosphate + UDP-N-acetylmuramoyl-L-alanyl-D-glutamyl-6-carboxy-L-lysyl-D-alanyl-D-alanine (R04617, EC 6.3.2.10). Catalysed by UDP-N-acetylmuramoyl-tripeptide--D-alanyl-D-alanine ligase: murF.
  UDP-N-acetylmuramoyl-L-alanyl-D-glutamyl-6-carboxy-L-lysyl-D-alanyl-D-alanine + di-trans,poly-cis-Undecaprenyl phosphate => Undecaprenyl-diphospho-N-acetylmuramoyl-L-alanyl-D-glutamyl-meso-2,6-diaminopimeloyl-D-alanyl-D-alanine. UDP-N-acetylmuramoyl-L-alanyl-D-glutamyl-6-carboxy-L-lysyl-D-alanyl-D-alanine + di-trans,poly-cis-Undecaprenyl phosphate <=> UMP + Undecaprenyl-diphospho-N-acetylmuramoyl-L-alanyl-D-glutamyl-meso-2,6-diaminopimeloyl-D-alanyl-D-alanine (R05630, EC 2.7.8.13). Catalysed by phospho-N-acetylmuramoyl-pentapeptide-transferase: mraY.
  Undecaprenyl-diphospho-N-acetylmuramoyl-L-alanyl-D-glutamyl-meso-2,6-diaminopimeloyl-D-alanyl-D-alanine => Undecaprenyl-diphospho-N-acetylmuramoyl-(N-acetylglucosamine)-L-alanyl-D-glutamyl-meso-2,6-diaminopimeloyl-D-alanyl-D-alanine. Undecaprenyl-diphospho-N-acetylmuramoyl-L-alanyl-D-glutamyl-meso-2,6-diaminopimeloyl-D-alanyl-D-alanine + UDP-N-acetyl-alpha-D-glucosamine <=> Undecaprenyl-diphospho-N-acetylmuramoyl-(N-acetylglucosamine)-L-alanyl-D-glutamyl-meso-2,6-diaminopimeloyl-D-alanyl-D-alanine + UDP (R05032, EC 2.4.1.227). Catalysed by UDP-N-acetylglucosamine--N-acetylmuramyl-(pentapeptide) pyrophosphoryl-undecaprenol N-acetylglucosamine transferase: murG.
  UDP-N-acetyl-3-(1-carboxyvinyl)-D-glucosamine => UDP-N-acetylmuramate. UDP-N-acetylmuramate + NADP+ <=> UDP-N-acetyl-3-(1-carboxyvinyl)-D-glucosamine + NADPH + H+ (R03192, EC 1.3.1.98). Catalysed by UDP-N-acetylmuramate dehydrogenase: murB.
  D-Alanine <=> D-Alanyl-D-alanine. ATP + 2 D-Alanine <=> ADP + Orthophosphate + D-Alanyl-D-alanine (R01150, EC 6.3.2.4). Catalysed by D-alanine-D-alanine ligase: ddlA (PLES_07261), ddlB (PLES_47891).
  trans,trans-Farnesyl diphosphate => di-trans,poly-cis-Undecaprenyl diphosphate. trans,trans-Farnesyl diphosphate + 8 Isopentenyl diphosphate <=> di-trans,poly-cis-Undecaprenyl diphosphate + 8 Diphosphate (R06447, EC 2.5.1.31). Catalysed by undecaprenyl diphosphate synthase: uppS (PLES_13831).
  di-trans,poly-cis-Undecaprenyl diphosphate => di-trans,poly-cis-Undecaprenyl phosphate. di-trans,poly-cis-Undecaprenyl diphosphate + H2O <=> di-trans,poly-cis-Undecaprenyl phosphate + Orthophosphate (R05627, EC 3.6.1.27). Catalysed by undecaprenyl-diphosphatase: bacA (PLES_33641).

Other genes on the map:
  PLES_03751: probable transglycosylase [K03814; EC 2.4.99.28]
  ponA (PLES_54351): penicillin-binding protein 1A [K05366; EC 2.4.99.28, 3.4.16.4]
  mrcB (PLES_50851): penicillin-binding protein 1B [K05365; EC 2.4.99.28, 3.4.16.4]
  ftsW (PLES_47921): cell division protein FtsW [K03588; EC 2.4.99.28]
  rodA (PLES_09741): rod shape-determining protein [K05837; EC 2.4.99.28]
  pbpA (PLES_09731): penicillin-binding protein 2 [K05515; EC 3.4.16.4]
  pbpC (PLES_30321): penicillin-binding protein 3A [K03587; EC 3.4.16.4]
  ftsI (PLES_47971): penicillin-binding protein 3 [K03587; EC 3.4.16.4]
  dacC (PLES_09771): D-ala-D-ala-carboxypeptidase [K07258; EC 3.4.16.4]
  PLES_20131: probable D-alanyl-D-alanine carboxypeptidase [K07259; EC 3.4.16.4, 3.4.21.-]

Compounds on the reference map, across all species:
UDP-N-acetyl-alpha-D-glucosamine; D-Alanine; trans,trans-Farnesyl diphosphate; UDP-N-acetylmuramoyl-L-alanyl-D-glutamate; D-Alanyl-D-alanine; UDP-N-acetylmuramate; UDP-N-acetylmuramoyl-L-alanine; di-trans,poly-cis-Undecaprenyl diphosphate; UDP-N-acetyl-3-(1-carboxyvinyl)-D-glucosamine; UDPMurNAc(oyl-L-Ala-D-gamma-Glu-L-Lys-D-Ala-D-Ala); MurAc(oyl-L-Ala-D-gamma-Glu-L-Lys-D-Ala-D-Ala)-diphospho-undecaprenol; UDP-N-acetylmuramoyl-L-alanyl-gamma-D-glutamyl-meso-2,6-diaminopimelate; UDP-N-acetylmuramoyl-L-alanyl-D-glutamyl-6-carboxy-L-lysyl-D-alanyl-D-alanine; UDP-N-acetylmuramoyl-L-alanyl-gamma-D-glutamyl-L-lysine; Undecaprenyl-diphospho-N-acetylmuramoyl-(N-acetylglucosamine)-L-alanyl-gamma-D-glutamyl-L-lysyl-D-alanyl-D-alanine; Undecaprenyl-diphospho-N-acetylmuramoyl-(N-acetylglucosamine)-L-alanyl-D-isoglutaminyl-L-lysyl-D-alanyl-D-alanine; Undecaprenyl-diphospho-N-acetylmuramoyl-(N-acetylglucosamine)-L-alanyl-D-isoglutaminyl-L-lysyl-(glycyl)5-D-alanyl-D-alanine; Crosslinked peptidoglycan; Undecaprenyl-diphospho-N-acetylmuramoyl-L-alanyl-D-glutamyl-meso-2,6-diaminopimeloyl-D-alanyl-D-alanine; Undecaprenyl-diphospho-N-acetylmuramoyl-(N-acetylglucosamine)-L-alanyl-D-glutamyl-meso-2,6-diaminopimeloyl-D-alanyl-D-alanine; Undecaprenyl-diphospho-N-acetylmuramoyl-(N-acetylglucosamine)-L-alanyl-D-isoglutaminyl-L-lysyl-(glycyl)-D-alanyl-D-alanine; Undecaprenyl-diphospho-N-acetylmuramoyl-(N-acetylglucosamine)-L-alanyl-D-isoglutaminyl-L-lysyl-(glycyl)3-D-alanyl-D-alanine; Undecaprenyl-diphospho-N-acetylmuramoyl-(N-acetylglucosamine)-L-alanyl-gamma-D-glutamyl-L-lysyl-(L-alanyl-L-alanyl)-D-alanyl-D-alanine; Undecaprenyl-diphospho-N-acetylmuramoyl-(N-acetylglucosamine)-L-alanyl-gamma-D-glutamyl-L-lysyl-(L-alanyl)-D-alanyl-D-alanine; di-trans,poly-cis-Undecaprenyl phosphate; di-trans,poly-cis-Undecaprenol; UDP-N-acetyl-alpha-D-muramoyl-L-alanyl-L-glutamate

This pathway is Peptidoglycan biosynthesis - Pseudomonas aeruginosa LESB58.
KEGG pathway pag00550
Class: Metabolism > Glycan biosynthesis and metabolism

Peptidoglycan is a macromolecule made of long aminosugar strands cross-linked by short peptides. It forms the cell wall in bacteria surrounding the cytoplasmic membrane. The glycan strands are typically comprised of repeating N-acetylglucosamine (GlcNAc) and N-acetylmuramic acid (MurNAc) disaccharides. Each MurNAc is linked to a peptide of three to five amino acid residues. Disaccharide subunits are first assembled on the cytoplasmic side of the bacterial membrane on a polyisoprenoid anchor (lipid I and II). Polymerization of disaccharide subunits by transglycosylases and cross-linking of glycan strands by transpeptidases occur on the other side of the membrane. Bacterial cell wall biosynthesis inhibitors form a major class of antibiotics.

Related pathways:
  D-Amino acid metabolism; Amino sugar and nucleotide sugar metabolism; Terpenoid backbone biosynthesis
